Fatty acid biosynthesis in Escherichia coli Envira 10 1
Subsystem of AGORA2 Escherichia coli Envira 10 1, a genome-scale metabolic model of Escherichia coli Envira 10 1, version 2.01. It holds 3 reactions and 2 genes.

1. 3-Hydroxy-OPC4-CoA :NAD+ Oxidoreductase
   3-Hydroxy-OPC4-CoA + NAD+ <=> 3-Oxo-OPC4-CoA + H+ + NADH  (cytosol)
   Genes: ECENVIRA101_RS25025 or ECENVIRA101_RS16190

2. 3-Hydroxy-OPC6-CoA:NAD+ Oxidoreductase
   3-Hydroxy-OPC6-CoA + NAD+ <=> 3-Oxo-OPC6-CoA + H+ + NADH  (cytosol)
   Genes: ECENVIRA101_RS16190 or ECENVIRA101_RS25025

3. 3-Hydroxy-OPC8-CoA:NAD+ Oxidoreductase
   3-Hydroxy-OPC8-CoA + NAD+ <=> 3-Oxo-OPC8-CoA + H+ + NADH  (cytosol)
   Genes: ECENVIRA101_RS25025 or ECENVIRA101_RS16190

Genes: ECENVIRA101_RS25025, ECENVIRA101_RS16190